AGORA2 Staphylococcus aureus subsp aureus 21333: Phenylalanine metabolism
Organism: Staphylococcus aureus subsp aureus 21333
11 reactions and 12 genes.

1. 3-deoxy-D-arabino-heptulosonate 7-phosphate synthetase (DDPA), EC 4.1.2.15
   D-Erythrose 4-phosphate + H2O + Phosphoenolpyruvate -> 2-Dehydro-3-deoxy-D-arabino-heptonate 7-phosphate + phosphate  (cytosol)
   Genes: unknown gene and SA21333_RS05540 and unknown gene

2. 3-dehydroquinate synthase (DHQS), EC 4.2.3.4
   2-Dehydro-3-deoxy-D-arabino-heptonate 7-phosphate -> 3-Dehydroquinate + phosphate  (cytosol)
   Genes: SA21333_RS07885

3. 3-dehydroquinate dehydratase, irreversible (DHQTi), EC 4.2.1.10
   3-Dehydroquinate -> 3-Dehydroshikimate + H2O  (cytosol)
   Genes: SA21333_RS13770

4. shikimate dehydrogenase (SHK3Dr), EC 1.1.1.25
   3-Dehydroshikimate + H+ + NADPH <-> NADP+ + Shikimate  (cytosol)
   Genes: SA21333_RS15740

5. shikimate kinase (SHKK), EC 2.7.1.71
   ATP + Shikimate -> ADP + H+ + Shikimate 5-phosphate  (cytosol)
   Genes: 904767.3.2258_1.peg

6. 3-phosphoshikimate 1-carboxyvinyltransferase (PSCVT), EC 2.5.1.19
   Phosphoenolpyruvate + Shikimate 5-phosphate <-> 5-O-(1-Carboxyvinyl)-3-phosphoshikimate + phosphate  (cytosol)
   Genes: 904767.3.752.peg

7. chorismate synthase (CHORS), EC 4.2.3.5
   5-O-(1-Carboxyvinyl)-3-phosphoshikimate -> chorismate + phosphate  (cytosol)
   Genes: 904767.3.754_9.peg

8. chorismate mutase (CHORM), EC 5.4.99.5
   chorismate -> Prephenate  (cytosol)
   Genes: 904767.3.283_10.peg

9. L-arogenate:2-oxoglutarate aminotransferase (LARGNAT), EC 2.6.1.57
   L-Arogenate + Oxaloacetate <-> L-aspartate + Prephenate  (cytosol)
   Genes: 904767.3.1798_20.peg or 904767.3.2010_17.peg or 904767.3.674_21.peg

10. prephenate dehydratase (PPNDH), EC 4.2.1.51
   H+ + Prephenate -> CO2 + H2O + keto-phenylpyruvate  (cytosol)
   Genes: 904767.3.653_13.peg

11. Phenylalanine Transaminase (PHETA1), EC 2.6.1.1, 2.6.1.42, 2.6.1.5, 2.6.1.57, 2.6.1.58, 2.6.1.9
   2-Oxoglutarate + L-phenylalanine <-> L-glutamate + keto-phenylpyruvate  (cytosol)
   Genes: 904767.3.1798_20.peg or 904767.3.2010_17.peg or 904767.3.674_21.peg

Genes: 904767.3.283_10.peg, 904767.3.754_9.peg, SA21333_RS05540, SA21333_RS07885, SA21333_RS13770, 904767.3.1798_20.peg, 904767.3.2010_17.peg, 904767.3.674_21.peg, 904767.3.653_13.peg, 904767.3.752.peg, SA21333_RS15740, 904767.3.2258_1.peg